Extracellular exchange in an organism or community that the file does not name
Subsystem of iJL197 (jclachance/iJL208), a genome-scale metabolic model of an organism or community that the file does not name. It holds 83 reactions.

- ⇌. Exchange fe3, no gene assigned.
Boundary reactions, extracellular space, both ways: 1-pyrroline-5-carboxylate; L-alanylglycine; Acetate; Acetaldehyde; Adenine; L-alanyl-L-aspartate; ala-L-gln-L; ala-L-glu-L; Alanylhistidine; N-L-Alanyl-L-leucine; N-L-alanyl-L-threonine; L-Arginine; L-Ascorbate; L-Asparagine; Calcium; Cys-Gly; Chitin monomer C8H13NO5; Choline; Chloride; CO2; Coenzyme A; Co2+; N-acylsphingosine/Ceramide; Cu2+; Folate; D-Fructose; D-Glucose; L-Glutamate; glycyl-L-asparagine; N-glycyl-L-aspartic acid; L-Glycylglutamine; glycyl-L-glutamic acid; N-Glycyl-L-methionine; L-Proline, 1-glycyl-; Glycerol 3-phosphate; Guanosine; Guanine; H2O; H+; L-Histidine; L-Isoleucine; Myo-Inositol; potassium; L-Lactate; L-Leucine; Lipoate; L-Lysine; L-Malate; D-mannose; met-L-ala-L; L-Methionine; magnesium; Mn2+; Molybdate; Sodium; Nicotinamide; Ammonium; Nickel; Oxygen; Octadecanoate (n-C18:0); Ornithine; L-Phenylalanine; Phosphate; Phosphonate; L-Proline; Putrescine; D-Ribose; Riboflavin; L-Serine; Spermidine; Sucrose; Thiamin; Thymidine; Trehalose; L-Tryptophan; L-Tyrosine; Uracil; L-Valine; Xanthine; Zinc; D-galactose.
Boundary reactions, cytosol, both ways: Reduced thioredoxin.